One subsystem of AGORA2 Streptococcus pneumoniae SV36, a genome-scale metabolic model of Streptococcus pneumoniae SV36, version 2.01: 51 reactions and 20 genes.

- N-Acetyl-beta-D-mannosaminyl-1,4-N-acetyl-D- glucosaminyldiphosphoundecaprenol + 45 CDPglycerol <=> 45 CMP + 45 H+ + Prenol-45n teichoic acid in the cytosol. CDP-glycerol polyglycerophosphate glycerophosphotransferase, no gene assigned. MetaNetX MNXR28650.
- 45 D-alanine + 45 ATP + Prenol-45n teichoic acid => 45 AMP + 45 H2O + 45 Diphosphate + Prenol-45n teichoic acid-alanine substituted in the cytosol. D-alanine-polyphosphoribitol ligase, encoded by CGSSPSV36_RS13300 and CGSSPSV36_RS13305 and CGSSPSV36_RS0103780 and CGSSPSV36_RS13310. MetaNetX MNXR28649.
- Peptidoglycan polymer (n-1 subunits) + Prenol-45n teichoic acid-alanine substituted <=> glycerol teichoic acid (n=45), linked, D-ala substituted + Undecaprenyl phosphate in the cytosol. Teichoic acid D-alanine substituted export, no gene assigned. MetaNetX MNXR28654.
- UDP-N-acetyl-alpha-D-glucosamine(2-) + Undecaprenyl phosphate => UMP + Undecaprenyl diphospho N-acetyl-glucosamine in the cytosol. UDP-N-acetylglucosamine:undecaprenylphosphate N-acetylglucosamine -1-phosphate transferase (EC 2.7.8.33), no gene assigned. MetaNetX MNXR81467.
- H2O + 30 UDP-N-acetyl-D-galactosamine(2-) + 30 UDPglucose <=> minor teichoic acid (acetylgalactosamine glucose phosphate, n=30) + 30 UDP + 30 UMP in the cytosol. Minor teichoic acid synthesis (n=30), no gene assigned. MetaNetX MNXR84311.
- UDP-N-acetylmuramoyl-L-alanyl-gamma-D-glutamyl-L-lysyl-D-alanyl-D-alanine + Undecaprenyl phosphate => Undecaprenyl-diphospho-N-acetylmuramoyl-L-alanyl-gamma-D-glutamyl-L-lysyl-D-alanyl-D-alanine + UMP in the cytosol. phospho-N-acetylmuramoyl-pentapeptide-transferase (gamma-glutamate) (EC 2.7.8.13), encoded by CGSSPSV36_RS05225. MetaNetX MNXR55822.
- Undecaprenyl-diphospho-N-acetylmuramoyl-L-alanyl-gamma-D-glutamyl-L-lysyl-D-alanyl-D-alanine + UDP-N-acetyl-alpha-D-glucosamine(2-) => H+ + Undecaprenyl-diphospho-N-acetylmuramoyl-(N-acetylglucosamine)-L-alanyl-gamma-D-glutamyl-L-lysyl-D-alanyl-D-alanine + UDP in the cytosol. UDP-N-acetylglucosamine-N-acetylmuramyl-(pentapeptide)pyrophosphoryl-undecaprenol N-acetylglucosamine transferase (EC 2.4.1.227), encoded by CGSSPSV36_RS06310. MetaNetX MNXR55984.
- ATP + Ammonium + Undecaprenyl-diphospho-N-acetylmuramoyl-(N-acetylglucosamine)-L-alanyl-gamma-D-glutamyl-L-lysyl-D-alanyl-D-alanine => ADP + H+ + phosphate + Undecaprenyl-diphospho-N-acetylmuramoyl-(N-acetylglucosamine)-L-alanyl-D-isoglutaminyl-L-lysyl-D-alanyl-D-alanine in the cytosol. glutamine synthetase (uaaGgla) (EC 6.3.1.2), encoded by CGSSPSV36_RS05815. MetaNetX MNXR83020.
- Undecaprenyl phosphate + UDP-N-acetylmuramoyl-L-alanyl-D-glutamyl-meso-2,6-diaminopimeloyl-D-alanyl-D-alanine => Undecaprenyl-diphospho-N-acetylmuramoyl-L-alanyl-D-glutamyl-meso-2,6-diaminopimeloyl-D-alanyl-D-alanine + UMP in the cytosol. phospho-N-acetylmuramoyl-pentapeptide-transferase (meso-2,6-diaminopimelate) (EC 2.7.8.13), encoded by CGSSPSV36_RS05225. MetaNetX MNXR4101.
- UDP-N-acetyl-alpha-D-glucosamine(2-) + Undecaprenyl-diphospho-N-acetylmuramoyl-L-alanyl-D-glutamyl-meso-2,6-diaminopimeloyl-D-alanyl-D-alanine => H+ + Undecaprenyl-diphospho-N-acetylmuramoyl-(N-acetylglucosamine)-L-ala-D-glu-meso-2,6-diaminopimeloyl-D-ala-D-ala + UDP in the cytosol. UDP-N-acetylglucosamine-N-acetylmuramyl-(pentapeptide)pyrophosphoryl-undecaprenol N-acetylglucosamine transferase (EC 2.4.1.227), encoded by CGSSPSV36_RS06310. MetaNetX MNXR55985.
- ATP + Ammonium + Undecaprenyl-diphospho-N-acetylmuramoyl-(N-acetylglucosamine)-L-ala-D-glu-meso-2,6-diaminopimeloyl-D-ala-D-ala => ADP + H+ + phosphate + Undecaprenyl-diphospho-N-acetylmuramoyl-(N-acetylglucosamine)-L-alanyl-D-glutaminyl-meso-2,6-diaminopimeloyl-D-alanyl-D-alanine in the cytosol. glutamine synthetase (uaagmda) (EC 6.3.1.2), encoded by CGSSPSV36_RS05815. MetaNetX MNXR83021.
- Peptidoglycan polymer (n-1 subunits) + H+ + Undecaprenyl-diphospho-N-acetylmuramoyl-(N-acetylglucosamine)-L-ala-D-glu-meso-2,6-diaminopimeloyl-D-ala-D-ala => Peptidoglycan polymer (n subunits) + CO2 + Undecaprenyl diphosphate in the cytosol. Peptidoglycan subunit synthesis, encoded by CGSSPSV36_RS12940 or CGSSPSV36_RS05320 or CGSSPSV36_RS12520. MetaNetX MNXR67415.
- H2O + Undecaprenyl diphosphate => H+ + phosphate + Undecaprenyl phosphate in the cytosol. undecaprenyl-diphosphatase (EC 3.6.1.27), encoded by CGSSPSV36_RS05675. MetaNetX MNXR55989.
- Peptidoglycan polymer (n-1 subunits) + Prenol-45n teichoic acid-glucose substituted <=> glycerol teichoic acid (n=45), linked, glucose substituted + Undecaprenyl phosphate in the cytosol. Teichoic acid glucose substituted export, no gene assigned. MetaNetX MNXR28653.
- Peptidoglycan polymer (n-1 subunits) + Prenol-45n teichoic acid <=> glycerol teichoic acid (n=45), linked, unsubstituted + Undecaprenyl phosphate in the cytosol. Teichoic acid unsubstituted export, no gene assigned. MetaNetX MNXR28652.
- Prenol-45n teichoic acid + 45 UDPglucose <=> 45 H+ + Prenol-45n teichoic acid-glucose substituted + 45 UDP in the cytosol. Polyglycerol-phosphate alpha-glucosyltransferase, no gene assigned. MetaNetX MNXR80491.
- Acetyl-CoA + D-Glucosamine 1-phosphate => N-Acetyl-D-glucosamine 1-phosphate + CoA + H+ in the cytosol. glucosamine-1-phosphate N-acetyltransferase (EC 2.3.1.157), encoded by 497739.3.810_5_4.peg. MetaNetX MNXR2417.
- ATP + Ammonium + Undecaprenyl-diphospho-N-acetylmuramoyl-(N-acetylglucosamine)-L-alanyl-D-glutamyl-L-lysyl-D-alanyl-D-alanine => ADP + H+ + phosphate + Undecaprenyl-diphospho-N-acetylmuramoyl-(N-acetylglucosamine)-L-alanyl-D-glutaminyl-L-lysyl-D-alanyl-D-alanine in the cytosol. glutamine synthetase (uaaAgld) (EC 6.3.1.2), encoded by CGSSPSV36_RS05815. MetaNetX MNXR83019.
- Glycerol 3-phosphate + fa6coa,Iso-C16:0 CoA Isohexadecanoyl-CoA <=> 1-hexadecanoyl-sn-glycerol 3-phosphate + CoA in the cytosol. Hexadecanoyl(palmitoyl)-glycerol-3-phosphate O-acyltransferase, encoded by CGSSPSV36_RS13820 and CGSSPSV36_RS07040. MetaNetX MNXR80496.
- 1,2-Diisoheptadecanoyl-sn-glycerol + UDPglucose <=> H+ + Monoglucosyl-1,2 diisoheptadecanoylglycerol + UDP in the cytosol. isoheptadecanoyl-UDP-glucosyltransferase (monoglucosyl), no gene assigned. MetaNetX MNXR80528.
- Monoglucosyl-1,2 diisoheptadecanoylglycerol + UDPglucose <=> Diglucosyl-1,2 diisoheptadecanoylglycerol + H+ + UDP in the cytosol. isoheptadecanoyl-UDP-glucosyltransferase (diglucosyl), no gene assigned. MetaNetX MNXR80519.
- 24 CDPglycerol + Diglucosyl-1,2 diisoheptadecanoylglycerol <=> 24 CMP + 24 H+ + Isoheptadecanoyllipoteichoic acid (n=24), linked, unsubstituted in the cytosol. isoheptadecanoyl-lipoteichoic acid synthesis (n=24), linked, unsubstituted (EC 2.7.8.12), no gene assigned. MetaNetX MNXR28749.
- Isoheptadecanoyllipoteichoic acid (n=24), linked, unsubstituted + 24 UDPglucose <=> 24 H+ + Isoheptadecanoyllipoteichoic acid (n=24), linked, glucose substituted + 24 UDP in the cytosol. Isoheptadecanoyl-lipoteichoic acid synthesis n=24 linked glucose substituted, no gene assigned. MetaNetX MNXR80537.
- 24 D-alanine + 24 ATP + Isoheptadecanoyllipoteichoic acid (n=24), linked, unsubstituted => 24 AMP + 24 H2O + Isoheptadecanoyllipoteichoic acid (n=24), linked, D-alanine substituted + 24 Diphosphate in the cytosol. Isoheptadecanoyl-lipoteichoic acid synthesis n=24 unlinked D-alanine substituted, encoded by CGSSPSV36_RS13300. MetaNetX MNXR28776.
- Isoheptadecanoyllipoteichoic acid (n=24), linked, unsubstituted + 24 UDP-N-acetyl-alpha-D-glucosamine(2-) <=> 24 H+ + Isoheptadecanoyllipoteichoic acid (n=24), linked, N-acetyl-D-glucosamine + 24 UDP in the cytosol. isoheptadecanoyl-lipoteichoic acid synthesis (n=24), linked, N-acetylglucosamine substituted (EC 2.7.8.-), no gene assigned. MetaNetX MNXR67457.
- D-Glucosamine 1-phosphate <=> D-Glucosamine 6-phosphate in the cytosol. phosphoglucosamine mutase (EC 5.4.2.10), encoded by 497739.3.1428_3.peg. MetaNetX MNXR4183.
- Glycerol 3-phosphate + Stearoyl-CoA (n-C18:0CoA) => 1-octadecanoyl-sn-glycerol 3-phosphate + CoA in the cytosol. Stearoyl-glycerol-3-phosphate O-acyltransferase, encoded by CGSSPSV36_RS07040 and CGSSPSV36_RS13820. MetaNetX MNXR92341.
- 1,2-Diacyl-sn-glycerol (dioctadecanoyl, n-C18:0) + UDPglucose => H+ + Monoglucosyl-1,2 distearoylglycerol + UDP in the cytosol. Stearoyl-UDP-glucosyltransferase monoglucosyl, no gene assigned. MetaNetX MNXR94335.
- Monoglucosyl-1,2 distearoylglycerol + UDPglucose => Diglucosyl-1,2 distearoylglycerol + H+ + UDP in the cytosol. Stearoyl-UDP-glucosyltransferase diglucosyl, no gene assigned. MetaNetX MNXR80518.
- 24 CDPglycerol + Diglucosyl-1,2 distearoylglycerol <=> 24 CMP + 24 H+ + Stearoyllipoteichoic acid (n=24), linked, unsubstituted in the cytosol. stearoyl-lipoteichoic acid synthesis (n=24), linked, unsubstituted (EC 2.7.8.12), no gene assigned. MetaNetX MNXR28748.
- Stearoyllipoteichoic acid (n=24), linked, unsubstituted + 24 UDPglucose <=> 24 H+ + Stearoyllipoteichoic acid (n=24), linked, glucose substituted + 24 UDP in the cytosol. Stearoyl-lipoteichoic acsd synthesis n=24 linked glucose substituted, no gene assigned. MetaNetX MNXR80536.
- 24 D-alanine + 24 ATP + Stearoyllipoteichoic acid (n=24), linked, unsubstituted => 24 AMP + 24 H2O + 24 Diphosphate + Stearoyllipoteichoic acid (n=24), linked, D-alanine substituted in the cytosol. Stearoyl-lipoteichoic acid synthesis n=24 unlinked D-alanine substituted, encoded by CGSSPSV36_RS13300. MetaNetX MNXR28775.
- Stearoyllipoteichoic acid (n=24), linked, unsubstituted + 24 UDP-N-acetyl-alpha-D-glucosamine(2-) <=> 24 H+ + Stearoyllipoteichoic acid (n=24), linked, N-acetyl-D-glucosamine + 24 UDP in the cytosol. stearoyl-lipoteichoic acid synthesis (n=24), linked, N-acetylglucosamine substituted (EC 2.7.8.-), no gene assigned. MetaNetX MNXR67456.
- Glycerol 3-phosphate + Tetradecanoyl-CoA (n-C14:0CoA) <=> 1-tetradecanoyl-sn-glycerol 3-phosphate + CoA in the cytosol. Tetradecanoyl-CoA(myristoyl)-glycerol-3-phosphate O-acyltransferase, encoded by CGSSPSV36_RS13820 and CGSSPSV36_RS07040. MetaNetX MNXR28660.
- 24 CDPglycerol + Diglucosyl-1,2 dianteisoheptadecanoylglycerol <=> Anteisoheptadecanoyllipoteichoic acid (n=24), linked, unsubstituted + 24 CMP + 24 H+ in the cytosol. anteisoheptadecanoyl-lipoteichoic acid synthesis (n=24), linked, unsubstituted (EC 2.7.8.12), no gene assigned. MetaNetX MNXR28750.
- Anteisoheptadecanoyllipoteichoic acid (n=24), linked, unsubstituted + 24 UDPglucose <=> Anteisoheptadecanoyllipoteichoic acid (n=24), linked, glucose substituted + 24 H+ + 24 UDP in the cytosol. Anteisoheptadecanoyl-lipoteichoic acid synthesis n=24 linked glucose substituted, no gene assigned. MetaNetX MNXR80538.
- Anteisoheptadecanoyllipoteichoic acid (n=24), linked, unsubstituted + 24 D-alanine + 24 ATP => Anteisoheptadecanoyllipoteichoic acid (n=24), linked, D-alanine substituted + 24 AMP + 24 H2O + 24 Diphosphate in the cytosol. Anteisoheptadecanoyl-lipoteichoic acid synthesis n=24 unlinked D-alanine substituted, encoded by CGSSPSV36_RS13300. MetaNetX MNXR28777.
- Anteisoheptadecanoyllipoteichoic acid (n=24), linked, unsubstituted + 24 UDP-N-acetyl-alpha-D-glucosamine(2-) <=> Anteisoheptadecanoyllipoteichoic acid (n=24), linked, N-acetyl-D-glucosamine + 24 H+ + 24 UDP in the cytosol. anteisoheptadecanoyl-lipoteichoic acid synthesis (n=24), linked, N-acetylglucosamine substituted (EC 2.7.8.-), no gene assigned. MetaNetX MNXR67458.
- 24 D-alanine + 24 ATP + Myristoyllipoteichoic acid (n=24), linked, unsubstituted => 24 AMP + 24 H2O + Myristoyllipoteichoic acid (n=24), linked, D-alanine substituted + 24 Diphosphate in the cytosol. Myristoyl-lipoteichoic acid synthesis n=24 unlinked D-alanine substituted, encoded by CGSSPSV36_RS13300. MetaNetX MNXR94336.
- 24 D-alanine + 24 ATP + Palmitoyllipoteichoic acid (n=24), linked, unsubstituted => 24 AMP + 24 H2O + Palmitoyllipoteichoic acid (n=24), linked, D-alanine substituted + 24 Diphosphate in the cytosol. Palmitoyl-lipoteichoic acid synthesis n=24 unlinked D-alanine substituted, encoded by CGSSPSV36_RS13300. MetaNetX MNXR28773.
- Anteisopentadecanoyllipoteichoic acid (n=24), linked, unsubstituted + 24 D-alanine + 24 ATP => Anteisopentadecanoyllipoteichoic acid (n=24), linked, D-alanine substituted + 24 AMP + 24 H2O + 24 Diphosphate in the cytosol. Anteisopentadecanoyl-lipoteichoic acid synthesis n=24 unlinked D-alanine substituted, encoded by CGSSPSV36_RS13300. MetaNetX MNXR80543.
- 24 D-alanine + 24 ATP + Isotetradecanoyllipoteichoic acid (n=24), linked, unsubstituted => 24 AMP + 24 H2O + Isotetradecanoyllipoteichoic acid (n=24), linked, D-alanine substituted + 24 Diphosphate in the cytosol. Isotetradecanoyl-lipoteichoic acid synthesis n=24 unlinked D-alanine substituted, encoded by CGSSPSV36_RS13300. MetaNetX MNXR28778.
- 24 D-alanine + 24 ATP + Isopentadecanoyllipoteichoic acid (n=24), linked, unsubstituted => 24 AMP + 24 H2O + Isopentadecanoyllipoteichoic acid (n=24), linked, D-alanine substituted + 24 Diphosphate in the cytosol. Isopentadecanoyl-lipoteichoic acid synthesis n=24 unlinked D-alanine substituted, encoded by CGSSPSV36_RS13300. MetaNetX MNXR28779.
- 24 D-alanine + 24 ATP + Isohexadecanoyllipoteichoic acid (n=24), linked, unsubstituted => 24 AMP + 24 H2O + Isohexadecanoyllipoteichoic acid (n=24), linked, D-alanine substituted + 24 Diphosphate in the cytosol. Isohexadecanoyl-lipoteichoic acid synthesis n=24 unlinked D-alanine substituted, encoded by CGSSPSV36_RS13300. MetaNetX MNXR28781.
- H+ + NADPH + UDP-N-acetyl-3-O-(1-carboxyvinyl)-D-glucosamine => NADP+ + UDP-N-acetylmuramate in the cytosol. UDP-N-acetylenolpyruvoylglucosamine reductase (EC 1.1.1.158), encoded by CGSSPSV36_RS09745. MetaNetX MNXR55988.
- L-alanine + ATP + UDP-N-acetylmuramate => ADP + H+ + phosphate + UDP-N-acetylmuramoyl-L-alanine in the cytosol. UDP-N-acetylmuramoyl-L-alanine synthetase (EC 6.3.2.8), encoded by CGSSPSV36_RS10295. MetaNetX MNXR55986.
- ATP + D-Glutamate + UDP-N-acetylmuramoyl-L-alanine => ADP + H+ + phosphate + UDP-N-acetylmuramoyl-L-alanyl-D-glutamate in the cytosol. UDP-N-acetylmuramoyl-L-alanyl-D-glutamate synthetase (EC 6.3.2.9), encoded by CGSSPSV36_RS06305. MetaNetX MNXR5205.
- meso-2,6-Diaminoheptanedioate + ATP + UDP-N-acetylmuramoyl-L-alanyl-D-glutamate => ADP + H+ + phosphate + UDP-N-acetylmuramoyl-L-alanyl-D-gamma-glutamyl-meso-2,6-diaminopimelate in the cytosol. UDP-N-acetylmuramoyl-L-alanyl-D-glutamyl-meso-2,6-diaminopimelate synthetase (EC 6.3.2.13), no gene assigned. MetaNetX MNXR5186.
- D-Alanyl-D-alanine + ATP + UDP-N-acetylmuramoyl-L-alanyl-D-gamma-glutamyl-meso-2,6-diaminopimelate => ADP + H+ + phosphate + UDP-N-acetylmuramoyl-L-alanyl-D-glutamyl-meso-2,6-diaminopimeloyl-D-alanyl-D-alanine in the cytosol. UDP-N-acetylmuramoyl-L-alanyl-D-glutamyl-meso-2,6-diaminopimeloyl-D-alanyl-D-alanine synthetase (EC 6.3.2.15), no gene assigned. MetaNetX MNXR5251.
- Farnesyl diphosphate + 8 Isopentenyl diphosphate => 8 Diphosphate + Undecaprenyl diphosphate in the cytosol. Undecaprenyl diphosphate synthase (EC 2.5.1.31), encoded by CGSSPSV36_RS04935. MetaNetX MNXR55990.
- 2-Octaprenyl-6-methoxy-1,4-benzoquinone + S-Adenosyl-L-methionine => 2-Octaprenyl-3-methyl-6-methoxy-1,4-benzoquinone + S-Adenosyl-L-homocysteine + H+ in the cytosol. URFGTT (EC 2.1.1.-), encoded by 497739.3.1446_13.peg. MetaNetX MNXR56039.

Genes: CGSSPSV36_RS13300, CGSSPSV36_RS13305, CGSSPSV36_RS0103780, CGSSPSV36_RS13310, 497739.3.810_5_4.peg, CGSSPSV36_RS05815, CGSSPSV36_RS13820, CGSSPSV36_RS07040, CGSSPSV36_RS05225, CGSSPSV36_RS12940, CGSSPSV36_RS05320, CGSSPSV36_RS12520, 497739.3.1428_3.peg, CGSSPSV36_RS06310, CGSSPSV36_RS06305, CGSSPSV36_RS10295, CGSSPSV36_RS09745, CGSSPSV36_RS05675, CGSSPSV36_RS04935, 497739.3.1446_13.peg

Subsystem: Cell wall biosynthesis